A KEGG organism pathway
Organism: Bifidobacterium animalis subsp. lactis Bl12 (Prokaryotes > Bacteria > Actinomycetota > Bifidobacterium)
Projected from a reference pathway through KEGG orthologs, so not all of it need apply to this organism.

[Reaction sequence 1]
1. beta-D-Glucose 6-phosphate => D-Glucono-1,5-lactone 6-phosphate. beta-D-Glucose 6-phosphate + NADP+ <=> D-Glucono-1,5-lactone 6-phosphate + NADPH + H+ (R02736, EC 1.1.1.363, 1.1.1.49). Catalysed by glucose-6-phosphate 1-dehydrogenase: zwf (BL12_05175). Alternatively: beta-D-Glucose 6-phosphate + NAD+ <=> D-Glucono-1,5-lactone 6-phosphate + NADH + H+ (R10907, EC 1.1.1.363). Catalysed by glucose-6-phosphate 1-dehydrogenase: zwf.
2. D-Glucono-1,5-lactone 6-phosphate => 6-Phospho-D-gluconate. D-Glucono-1,5-lactone 6-phosphate + H2O <=> 6-Phospho-D-gluconate (R02035, EC 3.1.1.31). Catalysed by 6-phosphogluconolactonase: pgl (BL12_05185).
3. 6-Phospho-D-gluconate => D-Ribulose 5-phosphate. 6-Phospho-D-gluconate + NADP+ <=> D-Ribulose 5-phosphate + CO2 + NADPH + H+ (R01528, EC 1.1.1.44). Catalysed by 6-phosphogluconate dehydrogenase: gndA (BL12_05190). Alternatively: 6-Phospho-D-gluconate + NAD+ <=> D-Ribulose 5-phosphate + CO2 + NADH + H+ (R10221, EC 1.1.1.343). Catalysed by 6-phosphogluconate dehydrogenase: gndA.
4. D-Ribulose 5-phosphate <=> D-Xylulose 5-phosphate (R01529, EC 5.1.3.1). Catalysed by ribulose-phosphate 3-epimerase: rpe (BL12_03955).
5. From the product of step 3: D-Ribulose 5-phosphate <=> D-Ribose 5-phosphate. D-Ribose 5-phosphate <=> D-Ribulose 5-phosphate (R01056, EC 5.3.1.6). Catalysed by ribose 5-phosphate isomerase A: rpiA (BL12_02115).
6. D-Ribose 5-phosphate + D-Xylulose 5-phosphate <=> Sedoheptulose 7-phosphate + D-Glyceraldehyde 3-phosphate. Sedoheptulose 7-phosphate + D-Glyceraldehyde 3-phosphate <=> D-Ribose 5-phosphate + D-Xylulose 5-phosphate (R01641, EC 2.2.1.1). Catalysed by transketolase: tkt (BL12_04210).
7. Sedoheptulose 7-phosphate + D-Glyceraldehyde 3-phosphate <=> D-Erythrose 4-phosphate + D-Fructose 6-phosphate (R08575, EC 2.2.1.2). Catalysed by transaldolase: tal (BL12_04215).
8. D-Erythrose 4-phosphate + D-Xylulose 5-phosphate <=> D-Fructose 6-phosphate + D-Glyceraldehyde 3-phosphate. D-Fructose 6-phosphate + D-Glyceraldehyde 3-phosphate <=> D-Erythrose 4-phosphate + D-Xylulose 5-phosphate (R01067, EC 2.2.1.1). Catalysed by transketolase: tkt.
9. D-Fructose 6-phosphate <=> alpha-D-Glucose 6-phosphate. alpha-D-Glucose 6-phosphate <=> D-Fructose 6-phosphate (R13199, EC 5.3.1.9). Catalysed by glucose-6-phosphate isomerase: pgi (BL12_01475).
10. alpha-D-Glucose 6-phosphate <=> beta-D-Glucose 6-phosphate (R02739, EC 5.3.1.9). Catalysed by glucose-6-phosphate isomerase: pgi.

[Further reactions]
  D-Fructose 1,6-bisphosphate <=> D-Glyceraldehyde 3-phosphate. D-Fructose 1,6-bisphosphate <=> Glycerone phosphate + D-Glyceraldehyde 3-phosphate (R01068, EC 4.1.2.13). Catalysed by fructose-bisphosphate aldolase, class II: fbaA (BL12_00640).
  D-Ribose 5-phosphate <=> 5-Phospho-alpha-D-ribose 1-diphosphate. ATP + D-Ribose 5-phosphate <=> AMP + 5-Phospho-alpha-D-ribose 1-diphosphate (R01049, EC 2.7.6.1). Catalysed by ribose-phosphate pyrophosphokinase: BL12_03710, BL12_07480.
  D-Xylulose 5-phosphate => D-Glyceraldehyde 3-phosphate. D-Xylulose 5-phosphate + Orthophosphate <=> Acetyl phosphate + D-Glyceraldehyde 3-phosphate + H2O (R01621, EC 4.1.2.9). Catalysed by xylulose-5-phosphate/fructose-6-phosphate phosphoketolase: BL12_04845.
  alpha-D-Glucose 6-phosphate <=> beta-D-Fructose 6-phosphate (R02740, EC 5.3.1.9). Catalysed by glucose-6-phosphate isomerase: pgi.
  D-Ribose <=> D-Ribose 5-phosphate. ATP + D-Ribose <=> ADP + D-Ribose 5-phosphate (R01051, EC 2.7.1.15). Catalysed by ribokinase: BL12_07485.
  alpha-D-Ribose 1-phosphate <=> D-Ribose 5-phosphate (R01057, EC 5.4.2.2). Catalysed by phosphoglucomutase: pgm (BL12_02140).
  Deoxyribose <=> 2-Deoxy-D-ribose 5-phosphate. 2-Deoxy-D-ribose 5-phosphate + ADP <=> Deoxyribose + ATP (R02750, EC 2.7.1.15). Catalysed by ribokinase: BL12_07485.

The pathway described above: Pentose phosphate pathway - Bifidobacterium animalis subsp. lactis Bl12
KEGG pathway bani00030
Class: Metabolism > Carbohydrate metabolism

[Modules complete in this genome]
  Pentose phosphate pathway (Pentose phosphate cycle) (M00004)
  PRPP biosynthesis, ribose-5P => PRPP (M00005)
  Pentose phosphate pathway, oxidative phase, glucose-6P => ribulose-5P (M00006)
  Pentose phosphate pathway, non-oxidative phase, fructose-6P => ribose-5P (M00007)
